AGORA 1.03 Bradyrhizobium elkanii USDA 76: NAD metabolism
Organism: Bradyrhizobium elkanii USDA 76
22 reactions and 21 genes.

1. L-aspartate oxidase, EC 1.4.3.16, 1.4.3.2
   L-aspartate(1-) + Water + O2 -> Hydrogen peroxide + Ammonium + Oxaloacetate  (cytosol)
   Genes: g.32186.CDS.5383

2. L-aspartate oxidase, EC 1.4.1.21
   L-aspartate(1-) + Nicotinamide adenine dinucleotide -> 2 proton + Iminoaspartate + Nicotinamide adenine dinucleotide - reduced  (cytosol)
   Genes: g.32186.CDS.3474

3. quinolinate synthase, EC 2.5.1.72
   Dihydroxyacetone phosphate + Iminoaspartate -> 2 Water + hydrogenphosphate + quinolinate(2-)  (cytosol)
   Genes: 398525.3.peg.5938

4. Nicotinate-Nucleotide Diphosphorylase (Carboxylating), EC 2.4.2.19
   2 proton + 5-Phospho-alpha-D-ribose 1-diphosphate + quinolinate(2-) -> carbon dioxide + Nicotinate D-ribonucleotide + Diphosphate  (cytosol)
   Genes: 398525.3.peg.5940

5. Nicotinate-Nucleotide Adenylyltransferase, EC 2.7.7.1, 2.7.7.18
   ATP + proton + Nicotinate D-ribonucleotide -> Deamino-NAD+ + Diphosphate  (cytosol)
   Genes: 398525.3.peg.1781

6. NAD synthase (nh3), EC 6.3.1.5, 6.3.5.1
   ATP + Deamino-NAD+ + Ammonium -> AMP + proton + Nicotinamide adenine dinucleotide + Diphosphate  (cytosol)
   Genes: 398525.3.peg.4790

7. NAD Synthase (Glutamine-Hydrolysing), EC 6.3.5.1
   ATP + Deamino-NAD+ + L-glutamine + Water -> AMP + L-glutamate(1-) + proton + Nicotinamide adenine dinucleotide + Diphosphate  (cytosol)
   Genes: g.32186.CDS.4073

8. Nicotinate-nucleotide dimethylbenzimidazole phosphoribosyltransferase, EC 2.4.2.21
   5,6-Dimethylbenzimidazole + Nicotinate D-ribonucleotide -> N1-(5-Phospho-alpha-D-ribosyl)-5,6-dimethylbenzimidazole + proton + Nicotinate  (cytosol)
   Genes: g.32186.CDS.2853

9. NAPRTase, EC 2.4.2.11
   proton + Nicotinate + 5-Phospho-alpha-D-ribose 1-diphosphate -> Nicotinate D-ribonucleotide + Diphosphate  (cytosol)
   Genes: g.32186.CDS.3241

10. Nicotinate D-Ribonucleotide Phosphohydrolase, EC 3.1.3.-, 3.1.3.5
   Water + Nicotinate D-ribonucleotide -> Nicotinate D-ribonucleoside + hydrogenphosphate  (cytosol)
   Genes: g.32186.CDS.3478

11. Nicotinamide-D-Ribonucleotide Amidohydrolase
   Water + NMN <-> Ammonium + Nicotinate D-ribonucleotide  (cytosol)
   Genes: g.32186.CDS.4314

12. L-aspartate oxidase, EC 1.5.99
   L-aspartate(1-) + Fumarate -> proton + Iminoaspartate + Succinate  (cytosol)

13. L-aspartate oxidase, EC 1.4.3.16
   L-aspartate(1-) + O2 -> Hydrogen peroxide + proton + Iminoaspartate  (cytosol)
   Genes: g.32186.CDS.5383

14. L-aspartate oxidase
   L-aspartate(1-) + FMN -> Reduced FMN + proton + Iminoaspartate  (cytosol)
   Genes: 398525.3.peg.5939

15. L-aspartate:nad[c]P+ oxidoreductase (deaminating)
   L-aspartate(1-) + Nicotinamide adenine dinucleotide phosphate -> 2 proton + Iminoaspartate + Nicotinamide adenine dinucleotide phosphate - reduced  (cytosol)
   Genes: g.32186.CDS.3474

16. NAD Kinase, EC 2.7.1.23
   ATP + Nicotinamide adenine dinucleotide -> ADP + proton + Nicotinamide adenine dinucleotide phosphate  (cytosol)
   Genes: g.32186.CDS.6646

17. NAD kinase (dTTP), EC 2.7.1.23
   dTTP + Nicotinamide adenine dinucleotide -> dTDP + proton + Nicotinamide adenine dinucleotide phosphate  (cytosol)
   Genes: g.32186.CDS.6646

18. nicotinamide-nucleotide adenylyltransferase, EC 2.7.7.1, 2.7.7.18
   ATP + proton + NMN -> Nicotinamide adenine dinucleotide + Diphosphate  (cytosol)
   Genes: g.32186.CDS.1373

19. NMN phosphatase
   ADP + proton + NMN -> ATP + N-Ribosylnicotinamide  (cytosol)
   Genes: g.32186.CDS.4865 or g.32186.CDS.2194

20. nicotinamidase, EC 3.5.1.19
   Water + Nicotinamide -> Nicotinate + Ammonium  (cytosol)
   Genes: g.32186.CDS.3367 or g.32186.CDS.1074

21. NAD(P) transhydrogenase (B-specific)
   Nicotinamide adenine dinucleotide + Nicotinamide adenine dinucleotide phosphate - reduced <-> Nicotinamide adenine dinucleotide - reduced + Nicotinamide adenine dinucleotide phosphate  (cytosol)
   Genes: (g.32186.CDS.150 or g.32186.CDS.922) or g.32186.CDS.31

22. NAD(P) transhydrogenase, EC 1.6.1.1
   2 proton [extracellular space] + Nicotinamide adenine dinucleotide - reduced [cytosol] + Nicotinamide adenine dinucleotide phosphate [cytosol] -> 2 proton [cytosol] + Nicotinamide adenine dinucleotide [cytosol] + Nicotinamide adenine dinucleotide phosphate - reduced [cytosol]
   Genes: (g.32186.CDS.150 or g.32186.CDS.922) and g.32186.CDS.31

Genes: g.32186.CDS.5383, g.32186.CDS.3474, 398525.3.peg.5939, g.32186.CDS.6646, 398525.3.peg.4790, g.32186.CDS.4073, g.32186.CDS.3241, g.32186.CDS.1373, g.32186.CDS.4865, g.32186.CDS.2194, g.32186.CDS.3367, g.32186.CDS.1074, 398525.3.peg.1781, g.32186.CDS.2853, 398525.3.peg.5940, g.32186.CDS.3478, 398525.3.peg.5938, g.32186.CDS.150, g.32186.CDS.922, g.32186.CDS.31, g.32186.CDS.4314